Biosynthesis of secondary metabolites - Ignicoccus islandicus (part 1 of 2)
KEGG pathway iis01110
Organism: Ignicoccus islandicus (Prokaryotes > Archaea > Thermoproteota > Ignicoccus)
Genes are placed on KEGG's reference pathway by orthology. The organism may not use every step.
Class: Pathway map

C5 isoprenoid biosynthesis, mevalonate pathway, archaea (module M00849, complete in this genome)
Step 1: Acetyl-CoA <=> Acetoacetyl-CoA. 2 Acetyl-CoA <=> CoA + Acetoacetyl-CoA (R00238, EC 2.3.1.9). Catalysed by acetyl-CoA C-acetyltransferase: EYM_00425, EYM_01350.
Step 2: Acetoacetyl-CoA + Acetyl-CoA <=> (S)-3-Hydroxy-3-methylglutaryl-CoA. (S)-3-Hydroxy-3-methylglutaryl-CoA + CoA <=> Acetyl-CoA + H2O + Acetoacetyl-CoA (R01978, EC 2.3.3.10). Catalysed by hydroxymethylglutaryl-CoA synthase: EYM_01345.
Step 3: (S)-3-Hydroxy-3-methylglutaryl-CoA <=> (R)-Mevalonate. (R)-Mevalonate + CoA + 2 NADP+ <=> (S)-3-Hydroxy-3-methylglutaryl-CoA + 2 NADPH + 2 H+ (R02082, EC 1.1.1.34). Catalysed by hydroxymethylglutaryl-CoA reductase (NADPH): EYM_00605.
Step 4: (R)-Mevalonate <=> (R)-5-Phosphomevalonate. ATP + (R)-Mevalonate <=> ADP + (R)-5-Phosphomevalonate (R02245, EC 2.7.1.36). Catalysed by mevalonate kinase: EYM_07415.
Step 5: (R)-5-Phosphomevalonate <=> trans-Anhydromevalonate 5-phosphate. (R)-5-Phosphomevalonate <=> trans-Anhydromevalonate 5-phosphate + H2O (R12894, EC 4.2.1.182). Catalysed by phosphomecalonate degydratase small subunit: EYM_07505; phosphomecalonate degydratase large subunit: EYM_07510.
Step 6: trans-Anhydromevalonate 5-phosphate <=> Isopentenyl phosphate. trans-Anhydromevalonate 5-phosphate <=> Isopentenyl phosphate + CO2 (R12895, EC 4.1.1.126). Catalysed by flavin prenyltransferase: EYM_03590; anhydromevalonate phosphate decarboxylase: EYM_06455.
Step 7: From the product of step 3: (R)-Mevalonate <=> (R)-Mevalonate 3-phosphate. Reaction R10779. No gene is listed for this step.
Step 8: (R)-Mevalonate 3-phosphate <=> (R)-Mevalonate 3,5-bisphosphate. Reaction R10780. No gene is listed for this step.
Step 9: (R)-Mevalonate 3,5-bisphosphate <=> Isopentenyl phosphate. Reaction R10781. No gene is listed for this step.
Step 10: Isopentenyl phosphate <=> Isopentenyl diphosphate. ATP + Isopentenyl phosphate <=> ADP + Isopentenyl diphosphate (R10093, EC 2.7.4.26). Catalysed by isopentenyl phosphate kinase: EYM_04880.
Step 11: Isopentenyl diphosphate <=> Dimethylallyl diphosphate (R01123, EC 5.3.3.2). Catalysed by isopentenyl-diphosphate Delta-isomerase: EYM_02820.

Leucine biosynthesis, 2-oxoisovalerate => 2-oxoisocaproate (module M00432, complete in this genome)
Step 1: 3-Methyl-2-oxobutanoic acid + Acetyl-CoA <=> alpha-Isopropylmalate. alpha-Isopropylmalate + CoA <=> Acetyl-CoA + 3-Methyl-2-oxobutanoic acid + H2O (R01213, EC 2.3.3.13). Catalysed by 2-isopropylmalate synthase: EYM_01835, EYM_05555, EYM_06375.
Step 2: alpha-Isopropylmalate <=> (2R,3S)-3-Isopropylmalate. alpha-Isopropylmalate <=> 2-Isopropylmaleate + H2O (R03968, EC 4.2.1.33). Catalysed by 3-isopropylmalate/(R)-2-methylmalate dehydratase large subunit: EYM_03755, EYM_03885; 3-isopropylmalate/(R)-2-methylmalate dehydratase small subunit: EYM_00620, EYM_05675. Then: (2R,3S)-3-Isopropylmalate <=> 2-Isopropylmaleate + H2O (R04001, EC 4.2.1.33). Catalysed by 3-isopropylmalate/(R)-2-methylmalate dehydratase large subunit: EYM_03755, EYM_03885; 3-isopropylmalate/(R)-2-methylmalate dehydratase small subunit: EYM_00620, EYM_05675.
Step 3: (2R,3S)-3-Isopropylmalate => 4-Methyl-2-oxopentanoate. (2R,3S)-3-Isopropylmalate + NAD+ <=> (2S)-2-Isopropyl-3-oxosuccinate + NADH + H+ (R04426, EC 1.1.1.85). Catalysed by 3-isopropylmalate dehydrogenase: EYM_06380. Then: 4-Methyl-2-oxopentanoate + CO2 <=> (2S)-2-Isopropyl-3-oxosuccinate (R01652). Non-enzymatic.

dTDP-L-Rha biosynthesis, Glc-1P => dTDP-L-Rha (module M00793, complete in this genome)
Step 1: D-Glucose 1-phosphate <=> dTDP-glucose. dTTP + D-Glucose 1-phosphate <=> Diphosphate + dTDP-glucose (R02328, EC 2.7.7.24). Catalysed by glucose-1-phosphate thymidylyltransferase: EYM_03345.
Step 2: dTDP-glucose <=> dTDP-4-oxo-6-deoxy-D-glucose. dTDP-glucose <=> dTDP-4-oxo-6-deoxy-D-glucose + H2O (R06513, EC 4.2.1.46). Catalysed by dTDP-glucose 4,6-dehydratase: EYM_05865.
Step 3: dTDP-4-oxo-6-deoxy-D-glucose <=> dTDP-4-dehydro-beta-L-rhamnose (R06514, EC 5.1.3.13). Catalysed by dTDP-4-dehydrorhamnose 3,5-epimerase: EYM_00560.
Step 4: dTDP-4-dehydro-beta-L-rhamnose <=> dTDP-L-rhamnose. dTDP-L-rhamnose + NADP+ <=> dTDP-4-dehydro-beta-L-rhamnose + NADPH + H+ (R02777, EC 1.1.1.133). Catalysed by dTDP-4-dehydrorhamnose reductase: EYM_06245.

C10-C20 isoprenoid biosynthesis, bacteria (module M00364, complete in this genome)
Step 1: Dimethylallyl diphosphate + Isopentenyl diphosphate <=> Geranyl diphosphate. Dimethylallyl diphosphate + Isopentenyl diphosphate <=> Diphosphate + Geranyl diphosphate (R01658, EC 2.5.1.1). Catalysed by geranylgeranyl diphosphate synthase, type I: EYM_07935.
Step 2: Geranyl diphosphate + Isopentenyl diphosphate <=> trans,trans-Farnesyl diphosphate. Geranyl diphosphate + Isopentenyl diphosphate <=> Diphosphate + trans,trans-Farnesyl diphosphate (R02003, EC 2.5.1.10). Catalysed by geranylgeranyl diphosphate synthase, type I: EYM_07935.
Step 3: trans,trans-Farnesyl diphosphate + Isopentenyl diphosphate <=> Geranylgeranyl diphosphate. trans,trans-Farnesyl diphosphate + Isopentenyl diphosphate <=> Diphosphate + Geranylgeranyl diphosphate (R02061, EC 2.5.1.29). Catalysed by geranylgeranyl diphosphate synthase, type I: EYM_07935.

Histidine biosynthesis, PRPP => histidine (module M00026, partly present)
Step 1: 5-Phospho-alpha-D-ribose 1-diphosphate <=> 1-(5-Phospho-D-ribosyl)-ATP. 1-(5-Phospho-D-ribosyl)-ATP + Diphosphate <=> ATP + 5-Phospho-alpha-D-ribose 1-diphosphate (R01071, EC 2.4.2.17). Catalysed by ATP phosphoribosyltransferase: EYM_07395.
Step 2: 1-(5-Phospho-D-ribosyl)-ATP <=> Phosphoribosyl-AMP. 1-(5-Phospho-D-ribosyl)-ATP + H2O <=> Phosphoribosyl-AMP + Diphosphate (R04035, EC 3.6.1.31). Catalysed by phosphoribosyl-ATP pyrophosphohydrolase: EYM_06975.
Step 3: Phosphoribosyl-AMP <=> 5-(5-Phospho-D-ribosylaminoformimino)-1-(5-phosphoribosyl)-imidazole-4-carboxamide. Phosphoribosyl-AMP + H2O <=> 5-(5-Phospho-D-ribosylaminoformimino)-1-(5-phosphoribosyl)-imidazole-4-carboxamide (R04037, EC 3.5.4.19). Catalysed by phosphoribosyl-AMP cyclohydrolase: EYM_04310.
Step 4: 5-(5-Phospho-D-ribosylaminoformimino)-1-(5-phosphoribosyl)-imidazole-4-carboxamide <=> N-(5'-Phospho-D-1'-ribulosylformimino)-5-amino-1-(5''-phospho-D-ribosyl)-4-imidazolecarboxamide (R04640, EC 5.3.1.16). Catalysed by phosphoribosylformimino-5-aminoimidazole carboxamide ribotide isomerase: EYM_03325.
Step 5: N-(5'-Phospho-D-1'-ribulosylformimino)-5-amino-1-(5''-phospho-D-ribosyl)-4-imidazolecarboxamide <=> D-erythro-1-(Imidazol-4-yl)glycerol 3-phosphate. N-(5'-Phospho-D-1'-ribulosylformimino)-5-amino-1-(5''-phospho-D-ribosyl)-4-imidazolecarboxamide + L-Glutamine <=> D-erythro-1-(Imidazol-4-yl)glycerol 3-phosphate + 1-(5'-Phosphoribosyl)-5-amino-4-imidazolecarboxamide + L-Glutamate (R04558, EC 4.3.2.10). Catalysed by imidazole glycerol-phosphate synthase subunit HisF: EYM_01655; imidazole glycerol-phosphate synthase subunit HisH: EYM_06980.
Step 6: D-erythro-1-(Imidazol-4-yl)glycerol 3-phosphate <=> 3-(Imidazol-4-yl)-2-oxopropyl phosphate. D-erythro-1-(Imidazol-4-yl)glycerol 3-phosphate <=> 3-(Imidazol-4-yl)-2-oxopropyl phosphate + H2O (R03457, EC 4.2.1.19). Catalysed by imidazoleglycerol-phosphate dehydratase: hisB (EYM_05465).
Step 7: 3-(Imidazol-4-yl)-2-oxopropyl phosphate <=> L-Histidinol phosphate. L-Histidinol phosphate + 2-Oxoglutarate <=> 3-(Imidazol-4-yl)-2-oxopropyl phosphate + L-Glutamate (R03243, EC 2.6.1.9). Catalysed by histidinol-phosphate aminotransferase: EYM_04320.
Step 8: L-Histidinol phosphate <=> L-Histidinol. Reaction R03013. No gene is listed for this step.
Step 9: L-Histidinol <=> L-Histidinal. L-Histidinol + NAD+ <=> L-Histidinal + NADH + H+ (R03012, EC 1.1.1.23). Catalysed by histidinol dehydrogenase: EYM_03185.
Step 10: L-Histidinal <=> L-Histidine. L-Histidinal + H2O + NAD+ <=> L-Histidine + NADH + H+ (R01163, EC 1.1.1.23). Catalysed by histidinol dehydrogenase: EYM_03185.

Valine/isoleucine biosynthesis, pyruvate => valine / 2-oxobutanoate => isoleucine (module M00019, partly present)
Step 1: Pyruvate <=> (S)-2-Acetolactate. (S)-2-Acetolactate + CO2 <=> 2 Pyruvate (R00226, EC 2.2.1.6). Catalysed by acetolactate synthase I/II/III large subunit: EYM_07325; acetolactate synthase II small subunit: EYM_07320.
Step 2: (S)-2-Acetolactate <=> 3-Hydroxy-3-methyl-2-oxobutanoic acid (R05071, EC 1.1.1.86). Catalysed by ketol-acid reductoisomerase: EYM_04685.
Step 3: 3-Hydroxy-3-methyl-2-oxobutanoic acid <=> (R)-2,3-Dihydroxy-3-methylbutanoate. (R)-2,3-Dihydroxy-3-methylbutanoate + NADP+ <=> 3-Hydroxy-3-methyl-2-oxobutanoic acid + NADPH + H+ (R04440, EC 1.1.1.86). Catalysed by ketol-acid reductoisomerase: EYM_04685.
Alternative to steps 2-3: (S)-2-Acetolactate => (R)-2,3-Dihydroxy-3-methylbutanoate. (R)-2,3-Dihydroxy-3-methylbutanoate + NADP+ <=> (S)-2-Acetolactate + NADPH + H+ (R04439, EC 1.1.1.86). Catalysed by ketol-acid reductoisomerase: EYM_04685.
Step 4: (R)-2,3-Dihydroxy-3-methylbutanoate <=> 3-Methyl-2-oxobutanoic acid. (R)-2,3-Dihydroxy-3-methylbutanoate <=> 3-Methyl-2-oxobutanoic acid + H2O (R04441, EC 4.2.1.9). Catalysed by dihydroxy-acid dehydratase: EYM_01955.
Step 5: 3-Methyl-2-oxobutanoic acid <=> L-Valine. Reaction R01214. No gene is listed for this step.
Step 6: New starting compound: 2-Oxobutanoate <=> (S)-2-Aceto-2-hydroxybutanoate. Pyruvate + 2-Oxobutanoate <=> (S)-2-Aceto-2-hydroxybutanoate + CO2 (R08648, EC 2.2.1.6). Catalysed by acetolactate synthase I/II/III large subunit: EYM_07325; acetolactate synthase II small subunit: EYM_07320.
Step 7: (S)-2-Aceto-2-hydroxybutanoate <=> (R)-3-Hydroxy-3-methyl-2-oxopentanoate (R05069, EC 1.1.1.86). Catalysed by ketol-acid reductoisomerase: EYM_04685.
Step 8: (R)-3-Hydroxy-3-methyl-2-oxopentanoate <=> (R)-2,3-Dihydroxy-3-methylpentanoate. (R)-2,3-Dihydroxy-3-methylpentanoate + NADP+ <=> (R)-3-Hydroxy-3-methyl-2-oxopentanoate + NADPH + H+ (R05068, EC 1.1.1.86). Catalysed by ketol-acid reductoisomerase: EYM_04685.
Step 9: (R)-2,3-Dihydroxy-3-methylpentanoate <=> (S)-3-Methyl-2-oxopentanoic acid. (R)-2,3-Dihydroxy-3-methylpentanoate <=> (S)-3-Methyl-2-oxopentanoic acid + H2O (R05070, EC 4.2.1.9). Catalysed by dihydroxy-acid dehydratase: EYM_01955.
Step 10: (S)-3-Methyl-2-oxopentanoic acid <=> L-Isoleucine. Reaction R02199. No gene is listed for this step.

Shikimate pathway, phosphoenolpyruvate + erythrose-4P => chorismate (module M00022, partly present)
Step 1: Phosphoenolpyruvate + D-Erythrose 4-phosphate <=> 2-Dehydro-3-deoxy-D-arabino-heptonate 7-phosphate. Phosphoenolpyruvate + D-Erythrose 4-phosphate + H2O <=> 2-Dehydro-3-deoxy-D-arabino-heptonate 7-phosphate + Orthophosphate (R01826, EC 2.5.1.54). Catalysed by 3-deoxy-7-phosphoheptulonate synthase: EYM_02490.
Step 2: 2-Dehydro-3-deoxy-D-arabino-heptonate 7-phosphate <=> 3-Dehydroquinate. 2-Dehydro-3-deoxy-D-arabino-heptonate 7-phosphate <=> 3-Dehydroquinate + Orthophosphate (R03083, EC 4.2.3.4). Catalysed by 3-dehydroquinate synthase: EYM_03675.
Step 3: 3-Dehydroquinate <=> 3-Dehydroshikimate. 3-Dehydroquinate <=> 3-Dehydroshikimate + H2O (R03084, EC 4.2.1.10). Catalysed by 3-dehydroquinate dehydratase I: EYM_01320.
Step 4: 3-Dehydroshikimate <=> Shikimate. Reaction R02413. No gene is listed for this step.
Step 5: Shikimate <=> Shikimate 3-phosphate. ATP + Shikimate <=> ADP + Shikimate 3-phosphate (R02412, EC 2.7.1.71). Catalysed by shikimate kinase: EYM_00220.
Step 6: Shikimate 3-phosphate <=> 5-O-(1-Carboxyvinyl)-3-phosphoshikimate. Phosphoenolpyruvate + Shikimate 3-phosphate <=> Orthophosphate + 5-O-(1-Carboxyvinyl)-3-phosphoshikimate (R03460, EC 2.5.1.19). Catalysed by 3-phosphoshikimate 1-carboxyvinyltransferase: EYM_04490.
Step 7: 5-O-(1-Carboxyvinyl)-3-phosphoshikimate <=> Chorismate. 5-O-(1-Carboxyvinyl)-3-phosphoshikimate <=> Chorismate + Orthophosphate (R01714, EC 4.2.3.5). Catalysed by chorismate synthase: EYM_05765.

Tryptophan biosynthesis, chorismate => tryptophan (module M00023, partly present)
Step 1: Chorismate <=> Anthranilate. Chorismate + Ammonia <=> Anthranilate + Pyruvate + H2O (R00985, EC 4.1.3.27). Catalysed by anthranilate synthase component I: EYM_05470; anthranilate synthase component II: EYM_01845. Alternatively: Chorismate + L-Glutamine <=> Anthranilate + Pyruvate + L-Glutamate (R00986, EC 4.1.3.27). Catalysed by anthranilate synthase component I: EYM_05470; anthranilate synthase component II: EYM_01845.
Step 2: Anthranilate <=> N-(5-Phospho-D-ribosyl)anthranilate. N-(5-Phospho-D-ribosyl)anthranilate + Diphosphate <=> Anthranilate + 5-Phospho-alpha-D-ribose 1-diphosphate (R01073, EC 2.4.2.18). Catalysed by anthranilate phosphoribosyltransferase: EYM_07820.
Step 3: N-(5-Phospho-D-ribosyl)anthranilate <=> 1-(2-Carboxyphenylamino)-1-deoxy-D-ribulose 5-phosphate (R03509, EC 5.3.1.24). Catalysed by phosphoribosylanthranilate isomerase: EYM_03810.
Step 4: 1-(2-Carboxyphenylamino)-1-deoxy-D-ribulose 5-phosphate <=> Indoleglycerol phosphate. Reaction R03508. No gene is listed for this step.
Step 5: Indoleglycerol phosphate <=> L-Tryptophan. L-Serine + Indoleglycerol phosphate <=> L-Tryptophan + D-Glyceraldehyde 3-phosphate + H2O (R02722, EC 4.2.1.20). Catalysed by tryptophan synthase alpha chain: trpA (EYM_07175); tryptophan synthase beta chain: EYM_00565.

Heme biosynthesis, plants and bacteria, glutamate => heme (module M00121, partly present)
Step 1: L-Glutamate <=> L-Glutamyl-tRNA(Glu). tRNA(Glu) + L-Glutamate + ATP <=> L-Glutamyl-tRNA(Glu) + Diphosphate + AMP (R05578, EC 6.1.1.17). Catalysed by glutamyl-tRNA synthetase: EYM_00230.
Step 2: L-Glutamyl-tRNA(Glu) <=> (S)-4-Amino-5-oxopentanoate. L-Glutamyl-tRNA(Glu) + NADPH + H+ <=> (S)-4-Amino-5-oxopentanoate + tRNA(Glu) + NADP+ (R04109, EC 1.2.1.70). Catalysed by glutamyl-tRNA reductase: EYM_04620.
Step 3: (S)-4-Amino-5-oxopentanoate <=> 5-Aminolevulinate. 5-Aminolevulinate <=> (S)-4-Amino-5-oxopentanoate (R02272, EC 5.4.3.8). Catalysed by glutamate-1-semialdehyde 2,1-aminomutase: EYM_07265.
Step 4: 5-Aminolevulinate <=> Porphobilinogen. 2 5-Aminolevulinate <=> Porphobilinogen + 2 H2O (R00036, EC 4.2.1.24). Catalysed by porphobilinogen synthase: EYM_06895.
Step 5: Porphobilinogen <=> Hydroxymethylbilane. 4 Porphobilinogen + H2O <=> Hydroxymethylbilane + 4 Ammonia (R00084, EC 2.5.1.61). Catalysed by hydroxymethylbilane synthase: EYM_07260.
Step 6: Hydroxymethylbilane <=> Uroporphyrinogen III. Reaction R03165. No gene is listed for this step.
Step 7: Uroporphyrinogen III <=> Coproporphyrinogen III. Reaction R03197. No gene is listed for this step.
Step 8: Coproporphyrinogen III <=> Protoporphyrinogen IX. Reaction R03220 or R06895. No gene is listed for this step.
Step 9: Protoporphyrinogen IX => Protoporphyrin. Reaction R03222 or R09489 or R12605. No gene is listed for this step.
Step 10: Protoporphyrin <=> Heme. Reaction R00310. No gene is listed for this step.

Ornithine-ammonia cycle (module M00978, partly present)
Step 1: Ammonia <=> L-Glutamine. ATP + L-Glutamate + Ammonia <=> ADP + Orthophosphate + L-Glutamine (R00253, EC 6.3.1.2). Catalysed by glutamine synthetase: EYM_07200.
Step 2: L-Glutamine <=> Carbamoyl phosphate. 2 ATP + L-Glutamine + HCO3- + H2O <=> 2 ADP + Orthophosphate + L-Glutamate + Carbamoyl phosphate (R00575, EC 6.3.5.5). Catalysed by carbamoyl-phosphate synthase large subunit: EYM_04715; carbamoyl-phosphate synthase small subunit: EYM_04720.
Step 3: Carbamoyl phosphate <=> L-Citrulline. Carbamoyl phosphate + L-Ornithine <=> Orthophosphate + L-Citrulline (R01398, EC 2.1.3.3). Catalysed by ornithine carbamoyltransferase: EYM_04740.
Step 4: L-Citrulline <=> N-(L-Arginino)succinate. ATP + L-Citrulline + L-Aspartate <=> AMP + Diphosphate + N-(L-Arginino)succinate (R01954, EC 6.3.4.5). Catalysed by argininosuccinate synthase: EYM_00110.
Step 5: N-(L-Arginino)succinate <=> L-Arginine. N-(L-Arginino)succinate <=> Fumarate + L-Arginine (R01086, EC 4.3.2.1). Catalysed by argininosuccinate lyase: EYM_06775.
Step 6: L-Arginine <=> CO2 + Ammonia. Reaction R13308. No gene is listed for this step.

Threonine biosynthesis, aspartate => homoserine => threonine (module M00018, partly present)
Step 1: L-Aspartate <=> 4-Phospho-L-aspartate. ATP + L-Aspartate <=> ADP + 4-Phospho-L-aspartate (R00480, EC 2.7.2.4). Catalysed by aspartate kinase: EYM_03730.
Step 2: 4-Phospho-L-aspartate <=> L-Aspartate 4-semialdehyde. L-Aspartate 4-semialdehyde + Orthophosphate + NADP+ <=> 4-Phospho-L-aspartate + NADPH + H+ (R02291, EC 1.2.1.11). Catalysed by aspartate-semialdehyde dehydrogenase: EYM_07630.
Step 3: L-Aspartate 4-semialdehyde <=> L-Homoserine. Reaction R01773 or R01775. No gene is listed for this step.
Step 4: L-Homoserine <=> O-Phospho-L-homoserine. ATP + L-Homoserine <=> ADP + O-Phospho-L-homoserine (R01771, EC 2.7.1.39). Catalysed by homoserine kinase: EYM_02900.
Step 5: O-Phospho-L-homoserine <=> L-Threonine. O-Phospho-L-homoserine + H2O <=> L-Threonine + Orthophosphate (R01466, EC 4.2.3.1). Catalysed by threonine synthase: EYM_07420.

Phenylalanine biosynthesis, chorismate => phenylpyruvate => phenylalanine (module M00024, partly present)
Step 1: Chorismate <=> Prephenate (R01715, EC 5.4.99.5). Catalysed by chorismate mutase / prephenate dehydrogenase: EYM_06425.
Step 2: Prephenate <=> Phenylpyruvate. Prephenate <=> Phenylpyruvate + H2O + CO2 (R01373, EC 4.2.1.51). Catalysed by prephenate dehydratase: EYM_07460.
Step 3: Phenylpyruvate <=> L-Phenylalanine. L-Phenylalanine + 2-Oxoglutarate <=> Phenylpyruvate + L-Glutamate (R00694, EC 2.6.1.1, 2.6.1.9). Catalysed by aspartate aminotransferase: EYM_05700; histidinol-phosphate aminotransferase: EYM_04320.

Heme biosynthesis, archaea, siroheme => heme (module M00847, partly present)
Step 1: Siroheme <=> 12,18-Didecarboxysiroheme. Reaction R12000. No gene is listed for this step.
Step 2: 12,18-Didecarboxysiroheme <=> Fe-coproporphyrin III (R12001). Catalysed by Fe-coproporphyrin III synthase: EYM_06950.
Step 3: Fe-coproporphyrin III <=> Heme. Fe-coproporphyrin III + 2 S-Adenosyl-L-methionine <=> Heme + 2 CO2 + 2 5'-Deoxyadenosine + 2 L-Methionine (R12002, EC 1.3.98.6). Catalysed by AdoMet-dependent heme synthase: EYM_05750.

Further reactions
(1R,6R)-6-Hydroxy-2-succinylcyclohexa-2,4-diene-1-carboxylate <=> 2-Succinylbenzoate. 2-Succinylbenzoate + H2O <=> (1R,6R)-6-Hydroxy-2-succinylcyclohexa-2,4-diene-1-carboxylate (R04031, EC 4.2.1.113). Catalysed by o-succinylbenzoate synthase: EYM_00915.
2-Phosphoglycolate <=> Glycolate. 2-Phosphoglycolate + H2O <=> Glycolate + Orthophosphate (R01334, EC 3.1.3.18). Catalysed by phosphoglycolate phosphatase: EYM_04165.
Glycolate + Oxygen <=> Glyoxylate + Hydrogen peroxide (R00475, EC 1.1.3.15). Catalysed by glycolate dehydrogenase FAD-linked subunit: EYM_01640.
Glyoxylate + L-Glutamate <=> 2-Oxoglutarate + Glycine. Glycine + 2-Oxoglutarate <=> Glyoxylate + L-Glutamate (R00372, EC 2.6.1.-). Catalysed by 2-aminoadipate transaminase: EYM_03550.
Glycine <=> L-Serine. 5,10-Methylenetetrahydrofolate + Glycine + H2O <=> Tetrahydrofolate + L-Serine (R00945, EC 2.1.2.1). Catalysed by glycine hydroxymethyltransferase: EYM_06085.
D-Ribulose 5-phosphate <=> L-3,4-Dihydroxybutan-2-one 4-phosphate. D-Ribulose 5-phosphate <=> L-3,4-Dihydroxybutan-2-one 4-phosphate + Formate (R07281, EC 4.1.99.12). Catalysed by 3,4-dihydroxy 2-butanone 4-phosphate synthase: EYM_05815.
